# Carbapenem biosynthesis - Brucella abortus bv. 9 C68
KEGG pathway babu00332
Organism: Brucella abortus bv. 9 C68 (Prokaryotes > Bacteria > Alphaproteobacteria > Brucella)
Genes are placed on KEGG's reference pathway by orthology. The organism may not use every step.
Class: Metabolism > Biosynthesis of other secondary metabolites

[Reactions]
L-Glutamate => L-Glutamyl 5-phosphate. ATP + L-Glutamate <=> ADP + L-Glutamyl 5-phosphate (R00239, EC 2.7.2.11). Catalysed by glutamate 5-kinase: proB (DK53_1773).
L-Glutamyl 5-phosphate => L-Glutamate 5-semialdehyde. L-Glutamate 5-semialdehyde + Orthophosphate + NADP+ <=> L-Glutamyl 5-phosphate + NADPH + H+ (R03313, EC 1.2.1.41). Catalysed by glutamate-5-semialdehyde dehydrogenase: proA (DK53_1772).
